Mus musculus (SchroederLabWSU/ecMMU1868-TPS): Tryptophan metabolism
Organism: Mus musculus
101 reactions and 46 genes.

reaction | equation | compartment | EC | gene rule | PMID
ACACT1m_EXP_1: Acetyl CoA C acetyltransferase  mitochondrial | 2 Acetyl Coenzyme A [mitochondrion] + 0.000219595 prot_A0A0G2JER1 [cytoplasm] + 0.00405221 prot_Q8BMS1 [cytoplasm] -> Acetoacetyl Coenzyme A [mitochondrion] + Coenzyme A [mitochondrion] | several | 2.3.1.9 | Hadha and Hadhb | -
HACD1m_EXP_1: 3-Hydroxybutanoyl-CoA:NAD+ oxidoreductase, mitochondria | Acetoacetyl Coenzyme A [mitochondrion] + Proton [mitochondrion] + Nicotinamide Adenine Dinucleotide - Reduced [mitochondrion] + 1.87659 prot_A2AFQ2 [cytoplasm] -> (S)-3-Hydroxybutanoyl Coenzyme A [mitochondrion] + Nicotinamide Adenine Dinucleotide [mitochondrion] | several | 1.1.1.35 | Hsd17b10 | -
ECOAH1m_EXP_1: 3-Hydroxybutanoyl-CoA hydro-lyase, mitochondria | (S)-3-Hydroxybutanoyl Coenzyme A [mitochondrion] + 1.36185 prot_A0A0R4J023 [cytoplasm] -> Crotonoyl Coenzyme A [mitochondrion] + Water [mitochondrion] | several | 4.2.1.150, 4.2.1.17, 4.2.1.55 | Auh | -
ECOAH1m_REV_EXP_1: 3-Hydroxybutanoyl-CoA hydro-lyase, mitochondria (reversible) | Crotonoyl Coenzyme A [mitochondrion] + Water [mitochondrion] + 1.36185 prot_A0A0R4J023 [cytoplasm] -> (S)-3-Hydroxybutanoyl Coenzyme A [mitochondrion] | several | 4.2.1.150, 4.2.1.17, 4.2.1.55 | Auh | -
ECOAH1m_EXP_2: 3-Hydroxybutanoyl-CoA hydro-lyase, mitochondria | (S)-3-Hydroxybutanoyl Coenzyme A [mitochondrion] + 0.000219595 prot_A0A0G2JER1 [cytoplasm] + 0.00405221 prot_Q8BMS1 [cytoplasm] -> Crotonoyl Coenzyme A [mitochondrion] + Water [mitochondrion] | several | 4.2.1.150, 4.2.1.17, 4.2.1.55 | Hadha and Hadhb | -
ECOAH1m_REV_EXP_2: 3-Hydroxybutanoyl-CoA hydro-lyase, mitochondria (reversible) | Crotonoyl Coenzyme A [mitochondrion] + Water [mitochondrion] + 0.000219595 prot_A0A0G2JER1 [cytoplasm] + 0.00405221 prot_Q8BMS1 [cytoplasm] -> (S)-3-Hydroxybutanoyl Coenzyme A [mitochondrion] | several | 4.2.1.150, 4.2.1.17, 4.2.1.55 | Hadha and Hadhb | -
ECOAH1m_EXP_3: 3-Hydroxybutanoyl-CoA hydro-lyase, mitochondria | (S)-3-Hydroxybutanoyl Coenzyme A [mitochondrion] + 0.00154275 prot_Q8BH95 [cytoplasm] -> Crotonoyl Coenzyme A [mitochondrion] + Water [mitochondrion] | several | 4.2.1.150, 4.2.1.17, 4.2.1.55 | Echs1 | -
ECOAH1m_REV_EXP_3: 3-Hydroxybutanoyl-CoA hydro-lyase, mitochondria (reversible) | Crotonoyl Coenzyme A [mitochondrion] + Water [mitochondrion] + 0.00154275 prot_Q8BH95 [cytoplasm] -> (S)-3-Hydroxybutanoyl Coenzyme A [mitochondrion] | several | 4.2.1.150, 4.2.1.17, 4.2.1.55 | Echs1 | -
HACD1m_REV_EXP_1: 3-Hydroxybutanoyl-CoA:NAD+ oxidoreductase, mitochondria (reversible) | (S)-3-Hydroxybutanoyl Coenzyme A [mitochondrion] + Nicotinamide Adenine Dinucleotide [mitochondrion] + 1.87659 prot_A2AFQ2 [cytoplasm] -> Acetoacetyl Coenzyme A [mitochondrion] + Proton [mitochondrion] + Nicotinamide Adenine Dinucleotide - Reduced [mitochondrion] | several | 1.1.1.35 | Hsd17b10 | -
HACD1m_EXP_2: 3-Hydroxybutanoyl-CoA:NAD+ oxidoreductase, mitochondria | Acetoacetyl Coenzyme A [mitochondrion] + Proton [mitochondrion] + Nicotinamide Adenine Dinucleotide - Reduced [mitochondrion] + 0.00526876 prot_Q61425 [cytoplasm] -> (S)-3-Hydroxybutanoyl Coenzyme A [mitochondrion] + Nicotinamide Adenine Dinucleotide [mitochondrion] | several | 1.1.1.35 | Hadh | -
HACD1m_REV_EXP_2: 3-Hydroxybutanoyl-CoA:NAD+ oxidoreductase, mitochondria (reversible) | (S)-3-Hydroxybutanoyl Coenzyme A [mitochondrion] + Nicotinamide Adenine Dinucleotide [mitochondrion] + 0.00526876 prot_Q61425 [cytoplasm] -> Acetoacetyl Coenzyme A [mitochondrion] + Proton [mitochondrion] + Nicotinamide Adenine Dinucleotide - Reduced [mitochondrion] | several | 1.1.1.35 | Hadh | -
HACD1m_EXP_3: 3-Hydroxybutanoyl-CoA:NAD+ oxidoreductase, mitochondria | Acetoacetyl Coenzyme A [mitochondrion] + Proton [mitochondrion] + Nicotinamide Adenine Dinucleotide - Reduced [mitochondrion] + 0.000219595 prot_A0A0G2JER1 [cytoplasm] + 0.00405221 prot_Q8BMS1 [cytoplasm] -> (S)-3-Hydroxybutanoyl Coenzyme A [mitochondrion] + Nicotinamide Adenine Dinucleotide [mitochondrion] | several | 1.1.1.35 | Hadha and Hadhb | -
HACD1m_REV_EXP_3: 3-Hydroxybutanoyl-CoA:NAD+ oxidoreductase, mitochondria (reversible) | (S)-3-Hydroxybutanoyl Coenzyme A [mitochondrion] + Nicotinamide Adenine Dinucleotide [mitochondrion] + 0.000219595 prot_A0A0G2JER1 [cytoplasm] + 0.00405221 prot_Q8BMS1 [cytoplasm] -> Acetoacetyl Coenzyme A [mitochondrion] + Proton [mitochondrion] + Nicotinamide Adenine Dinucleotide - Reduced [mitochondrion] | several | 1.1.1.35 | Hadha and Hadhb | -
ACACT1m_EXP_2: Acetyl CoA C acetyltransferase  mitochondrial | 2 Acetyl Coenzyme A [mitochondrion] + 0.0138278 prot_Q3TQP7 [cytoplasm] -> Acetoacetyl Coenzyme A [mitochondrion] + Coenzyme A [mitochondrion] | several | 2.3.1.9 | Acat1 | -
ALDD20xm_EXP_1: Aldehyde dehydrogenase  indole 3 acetaldehyde  NAD   mitochondrial | Water [mitochondrion] + Indol-3-Ylacetaldehyde [mitochondrion] + Nicotinamide Adenine Dinucleotide [mitochondrion] + 0.236844 prot_Q9CZS1 [cytoplasm] -> 2 Proton [mitochondrion] + Indole-3-Acetate [mitochondrion] + Nicotinamide Adenine Dinucleotide - Reduced [mitochondrion] | several | 1.2.1.3 | Aldh1b1 | -
ALDD20xm_EXP_2: Aldehyde dehydrogenase  indole 3 acetaldehyde  NAD   mitochondrial | Water [mitochondrion] + Indol-3-Ylacetaldehyde [mitochondrion] + Nicotinamide Adenine Dinucleotide [mitochondrion] + 0.169926 prot_Q6P9Q7 [cytoplasm] -> 2 Proton [mitochondrion] + Indole-3-Acetate [mitochondrion] + Nicotinamide Adenine Dinucleotide - Reduced [mitochondrion] | several | 1.2.1.3 | Aldh4a1 | -
ALDD20xm_EXP_3: Aldehyde dehydrogenase  indole 3 acetaldehyde  NAD   mitochondrial | Water [mitochondrion] + Indol-3-Ylacetaldehyde [mitochondrion] + Nicotinamide Adenine Dinucleotide [mitochondrion] + 0.170678 prot_A0A0G2JF60 [cytoplasm] -> 2 Proton [mitochondrion] + Indole-3-Acetate [mitochondrion] + Nicotinamide Adenine Dinucleotide - Reduced [mitochondrion] | several | 1.2.1.3 | Aldh2 | -
GLUTCOADHm: Glutaryl-CoA dehydrogenase (mitochondria) | Flavin Adenine Dinucleotide Oxidized [mitochondrion] + Glutaryl Coenzyme A [mitochondrion] + Proton [mitochondrion] + 0.962898 prot_A0A0A0MQ68 [cytoplasm] -> Crotonoyl Coenzyme A [mitochondrion] + Carbon Dioxide [mitochondrion] + Flavin Adenine Dinucleotide Reduced [mitochondrion] | several | 1.3.8.6, 1.3.99.7 | Gcdh | -
LTDCL: L-Tryptophan decarboxy-lyase | Proton + 0.486477 prot_O35958 + L-Tryptophan -> Carbon Dioxide + Tryptamine | cytoplasm | 4.1.1.28 | Ddc | -
TRYPTAOX_EXP_1: Tryptamine:oxygen oxidoreductase(deaminating)(flavin-containing) | Water + Oxygen + 0.296567 prot_E9Q3X6 + Tryptamine -> Hydrogen Peroxide + Indol-3-Ylacetaldehyde + Ammonium | cytoplasm | 1.4.3.21, 1.4.3.22, 1.4.3.4, 1.4.3.5, 1.4.3.6, 1.5.3.17 | Maob | -
ALDD20x_EXP_1: Aldehyde dehydrogenase (indole-3-acetaldehyde, NAD) | Water + Indol-3-Ylacetaldehyde + Nicotinamide Adenine Dinucleotide + 3.15208 prot_P24549 -> 2 Proton + Indole-3-Acetate + Nicotinamide Adenine Dinucleotide - Reduced | cytoplasm | 1.2.1.3 | Aldh1a1 | -
ALDD20x_EXP_2: Aldehyde dehydrogenase (indole-3-acetaldehyde, NAD) | Water + Indol-3-Ylacetaldehyde + Nicotinamide Adenine Dinucleotide + 3.27697 prot_Q62148 -> 2 Proton + Indole-3-Acetate + Nicotinamide Adenine Dinucleotide - Reduced | cytoplasm | 1.2.1.3 | Aldh1a2 | -
ALDD20x_EXP_3: Aldehyde dehydrogenase (indole-3-acetaldehyde, NAD) | Water + Indol-3-Ylacetaldehyde + Nicotinamide Adenine Dinucleotide + 0.0135648 prot_E9Q1G1 -> 2 Proton + Indole-3-Acetate + Nicotinamide Adenine Dinucleotide - Reduced | cytoplasm | 1.2.1.3 | Aldh7a1 | -
ALDD20x_EXP_4: Aldehyde dehydrogenase (indole-3-acetaldehyde, NAD) | Water + Indol-3-Ylacetaldehyde + Nicotinamide Adenine Dinucleotide + 0.2203 prot_A7VL18 -> 2 Proton + Indole-3-Acetate + Nicotinamide Adenine Dinucleotide - Reduced | cytoplasm | 1.2.1.3 | Aldh9a1 | -
ALDD20x_EXP_5: Aldehyde dehydrogenase (indole-3-acetaldehyde, NAD) | Water + Indol-3-Ylacetaldehyde + Nicotinamide Adenine Dinucleotide + 5.12172 prot_B1ATI0 -> 2 Proton + Indole-3-Acetate + Nicotinamide Adenine Dinucleotide - Reduced | cytoplasm | 1.2.1.3 | Aldh3a2 | -
TRYPTAOX_EXP_2: Tryptamine:oxygen oxidoreductase(deaminating)(flavin-containing) | Water + Oxygen + 6.26223 prot_A0A0N4SUP5 + Tryptamine -> Hydrogen Peroxide + Indol-3-Ylacetaldehyde + Ammonium | cytoplasm | 1.4.3.21, 1.4.3.22, 1.4.3.4, 1.4.3.5, 1.4.3.6, 1.5.3.17 | Aoc1 | -
TRYPTAOX_EXP_3: Tryptamine:oxygen oxidoreductase(deaminating)(flavin-containing) | Water + Oxygen + 14.4831 prot_Q3TPD9 + Tryptamine -> Hydrogen Peroxide + Indol-3-Ylacetaldehyde + Ammonium | cytoplasm | 1.4.3.21, 1.4.3.22, 1.4.3.4, 1.4.3.5, 1.4.3.6, 1.5.3.17 | Maoa | -
TRYPTAOX_EXP_4: Tryptamine:oxygen oxidoreductase(deaminating)(flavin-containing) | Water + Oxygen + 2.7442 prot_A2A4I9 + Tryptamine -> Hydrogen Peroxide + Indol-3-Ylacetaldehyde + Ammonium | cytoplasm | 1.4.3.21, 1.4.3.22, 1.4.3.4, 1.4.3.5, 1.4.3.6, 1.5.3.17 | Aoc2 | -
TRPHYDRO2_EXP_1: L-Tryptophan,tetrahydrobiopterin:oxygen oxidoreductase (5-hydroxylating) | Oxygen + 2.83538 prot_P17532 + 5,6,7,8-Tetrahydrobiopterin + L-Tryptophan -> 5-Hydroxy-L-Tryptophan + 4A-Hydroxytetrahydrobiopterin | cytoplasm | - | Tph1 | -
5HLTDL: 5-Hydroxy-L-tryptophan decarboxy-lyase | 5-Hydroxy-L-Tryptophan + Proton + 6.60738 prot_O35958 -> Carbon Dioxide + Serotonin | cytoplasm | 4.1.1.28 | Ddc | -
5HOXINOXDA_EXP_1: 5-Hydroxytryptamine:oxygen oxidoreductase(deaminating)(flavin-containing) | Water + Oxygen + 19.7649 prot_Q3TPD9 + Serotonin -> (5-Hydroxyindol-3-Yl)Acetaldehyde + Hydrogen Peroxide + Ammonium | cytoplasm | 1.4.3.21, 1.4.3.22, 1.4.3.4 | Maoa | -
5HOXINDACTO2OX: 5-Hydroxyindoleacetaldehyde:oxygen oxidoreductase | (5-Hydroxyindol-3-Yl)Acetaldehyde + Water + Oxygen + 1.91106 prot_O54754 -> 5-Hydroxyindoleacetate + Hydrogen Peroxide + Proton | cytoplasm | 1.2.3.1 | Aox1 | -
5HOXINDACTOX_REV_EXP_1: 5-Hydroxyindoleacetaldehyde:NAD+ oxidoreductase (reversible) | 5-Hydroxyindoleacetate + 2 Proton + Nicotinamide Adenine Dinucleotide - Reduced + 5.36521 prot_B1ATI0 -> (5-Hydroxyindol-3-Yl)Acetaldehyde + Water + Nicotinamide Adenine Dinucleotide | cytoplasm | 1.2.1.3 | Aldh3a2 | -
5HOXINDACTOX_EXP_1: 5-Hydroxyindoleacetaldehyde:NAD+ oxidoreductase | (5-Hydroxyindol-3-Yl)Acetaldehyde + Water + Nicotinamide Adenine Dinucleotide + 5.12172 prot_B1ATI0 -> 5-Hydroxyindoleacetate + 2 Proton + Nicotinamide Adenine Dinucleotide - Reduced | cytoplasm | 1.2.1.3 | Aldh3a2 | -
5HOXINDACTOX_REV_EXP_2: 5-Hydroxyindoleacetaldehyde:NAD+ oxidoreductase (reversible) | 5-Hydroxyindoleacetate + 2 Proton + Nicotinamide Adenine Dinucleotide - Reduced + 0.123625 prot_A0A0G2JF60 -> (5-Hydroxyindol-3-Yl)Acetaldehyde + Water + Nicotinamide Adenine Dinucleotide | cytoplasm | 1.2.1.3 | Aldh2 | -
5HOXINDACTOX_EXP_2: 5-Hydroxyindoleacetaldehyde:NAD+ oxidoreductase | (5-Hydroxyindol-3-Yl)Acetaldehyde + Water + Nicotinamide Adenine Dinucleotide + 0.168371 prot_A0A0G2JF60 -> 5-Hydroxyindoleacetate + 2 Proton + Nicotinamide Adenine Dinucleotide - Reduced | cytoplasm | 1.2.1.3 | Aldh2 | -
5HOXINDACTOX_REV_EXP_3: 5-Hydroxyindoleacetaldehyde:NAD+ oxidoreductase (reversible) | 5-Hydroxyindoleacetate + 2 Proton + Nicotinamide Adenine Dinucleotide - Reduced + 0.236844 prot_Q9CZS1 -> (5-Hydroxyindol-3-Yl)Acetaldehyde + Water + Nicotinamide Adenine Dinucleotide | cytoplasm | 1.2.1.3 | Aldh1b1 | -
5HOXINDACTOX_EXP_3: 5-Hydroxyindoleacetaldehyde:NAD+ oxidoreductase | (5-Hydroxyindol-3-Yl)Acetaldehyde + Water + Nicotinamide Adenine Dinucleotide + 0.236844 prot_Q9CZS1 -> 5-Hydroxyindoleacetate + 2 Proton + Nicotinamide Adenine Dinucleotide - Reduced | cytoplasm | 1.2.1.3 | Aldh1b1 | -
5HOXINDACTOX_REV_EXP_4: 5-Hydroxyindoleacetaldehyde:NAD+ oxidoreductase (reversible) | 5-Hydroxyindoleacetate + 2 Proton + Nicotinamide Adenine Dinucleotide - Reduced + 0.2203 prot_A7VL18 -> (5-Hydroxyindol-3-Yl)Acetaldehyde + Water + Nicotinamide Adenine Dinucleotide | cytoplasm | 1.2.1.3 | Aldh9a1 | -
5HOXINDACTOX_EXP_4: 5-Hydroxyindoleacetaldehyde:NAD+ oxidoreductase | (5-Hydroxyindol-3-Yl)Acetaldehyde + Water + Nicotinamide Adenine Dinucleotide + 0.2203 prot_A7VL18 -> 5-Hydroxyindoleacetate + 2 Proton + Nicotinamide Adenine Dinucleotide - Reduced | cytoplasm | 1.2.1.3 | Aldh9a1 | -
5HOXINDACTOX_REV_EXP_5: 5-Hydroxyindoleacetaldehyde:NAD+ oxidoreductase (reversible) | 5-Hydroxyindoleacetate + 2 Proton + Nicotinamide Adenine Dinucleotide - Reduced + 0.0135648 prot_E9Q1G1 -> (5-Hydroxyindol-3-Yl)Acetaldehyde + Water + Nicotinamide Adenine Dinucleotide | cytoplasm | 1.2.1.3 | Aldh7a1 | -
5HOXINDACTOX_EXP_5: 5-Hydroxyindoleacetaldehyde:NAD+ oxidoreductase | (5-Hydroxyindol-3-Yl)Acetaldehyde + Water + Nicotinamide Adenine Dinucleotide + 0.0135648 prot_E9Q1G1 -> 5-Hydroxyindoleacetate + 2 Proton + Nicotinamide Adenine Dinucleotide - Reduced | cytoplasm | 1.2.1.3 | Aldh7a1 | -
RE1711C_REV: Alcohol Dehydrogenase (reversible) | (5-Hydroxyindol-3-Yl)Acetaldehyde + Proton + Nicotinamide Adenine Dinucleotide Phosphate - Reduced + 0.912804 prot_standard -> 5-Hydroxytryptophol + Nicotinamide Adenine Dinucleotide Phosphate | cytoplasm | - | - | -
RE1711C: Alcohol Dehydrogenase | 5-Hydroxytryptophol + Nicotinamide Adenine Dinucleotide Phosphate + 0.912804 prot_standard -> (5-Hydroxyindol-3-Yl)Acetaldehyde + Proton + Nicotinamide Adenine Dinucleotide Phosphate - Reduced | cytoplasm | - | - | -
RE2562C: Catechol O-Methyltransferase | 5-Hydroxytryptophol + S-Adenosyl-L-Methionine + 0.912804 prot_standard -> 5-Methoxytryptophol + S-Adenosyl-L-Homocysteine + Proton | cytoplasm | - | - | -
5HOXINOXDA_EXP_2: 5-Hydroxytryptamine:oxygen oxidoreductase(deaminating)(flavin-containing) | Water + Oxygen + 0.349241 prot_E9Q3X6 + Serotonin -> (5-Hydroxyindol-3-Yl)Acetaldehyde + Hydrogen Peroxide + Ammonium | cytoplasm | 1.4.3.21, 1.4.3.22, 1.4.3.4 | Maob | -
SRTNACT: Acetyl-CoA:aralkylamine N-acetyltransferase | Acetyl Coenzyme A + 80.7284 prot_F2Z3V1 + Serotonin -> N-Acetylserotonin + Coenzyme A + Proton | cytoplasm | 2.3.1.87 | Aanat | -
ACSRTNMT: S-Adenosyl-L-homocysteine:N-acetylserotonin O-methyltransferase | N-Acetylserotonin + S-Adenosyl-L-Methionine + 2.42538 prot_A0A0R4J285 -> S-Adenosyl-L-Homocysteine + Proton + Melatonin | cytoplasm | 2.1.1.4 | Asmt | -
MELATN23DOX: Melatonin:oxygen 2,3-dioxygenase (indole-decyclizing) | Melatonin + Oxygen + 4925.42 prot_D3YXV1 -> Formyl-N-Acetyl-5-Methoxykynurenamine | cytoplasm | 1.13.11.52 | Ido1 | -
MELATNOX_EXP_1: Melatonin:NADP oxidoreductase | Proton + Melatonin + Nicotinamide Adenine Dinucleotide Phosphate - Reduced + Oxygen + 0.126443 prot_Q64458 -> 6-Hydroxymelatonin + Water + Nicotinamide Adenine Dinucleotide Phosphate | cytoplasm | - | Cyp2c29 | -
RE2426C_REV: RE2426 (reversible) | 6-Hydroxymelatonin + Water + Nicotinamide Adenine Dinucleotide Phosphate + 0.134418 prot_Q05A20 -> Proton + Melatonin + Nicotinamide Adenine Dinucleotide Phosphate - Reduced + Oxygen | cytoplasm | 1.14.14.1 | Cyp1a1 | -
MELATNOX_EXP_2: Melatonin:NADP oxidoreductase | Proton + Melatonin + Nicotinamide Adenine Dinucleotide Phosphate - Reduced + Oxygen + 0.134418 prot_Q05A20 -> 6-Hydroxymelatonin + Water + Nicotinamide Adenine Dinucleotide Phosphate | cytoplasm | - | Cyp1a1 | -
MELATNOX_EXP_3: Melatonin:NADP oxidoreductase | Proton + Melatonin + Nicotinamide Adenine Dinucleotide Phosphate - Reduced + Oxygen + 46.7656 prot_Q8BRY0 -> 6-Hydroxymelatonin + Water + Nicotinamide Adenine Dinucleotide Phosphate | cytoplasm | - | Cyp1b1 | -
MELATNOX_EXP_4: Melatonin:NADP oxidoreductase | Proton + Melatonin + Nicotinamide Adenine Dinucleotide Phosphate - Reduced + Oxygen + 0.132044 prot_B6VGH4 -> 6-Hydroxymelatonin + Water + Nicotinamide Adenine Dinucleotide Phosphate | cytoplasm | - | Cyp1a2 | -
RE2426C: RE2426 | Proton + Melatonin + Nicotinamide Adenine Dinucleotide Phosphate - Reduced + Oxygen + 0.134418 prot_Q05A20 -> 6-Hydroxymelatonin + Water + Nicotinamide Adenine Dinucleotide Phosphate | cytoplasm | 1.14.14.1 | Cyp1a1 | -
RE2439C: RE2439 | 4 Proton + 3 Melatonin + 4 Superoxide + 0.912804 prot_standard -> 3 Formyl-N-Acetyl-5-Methoxykynurenamine + 2 Water | cytoplasm | - | - | -
TRPHYDRO2_EXP_2: L-Tryptophan,tetrahydrobiopterin:oxygen oxidoreductase (5-hydroxylating) | Oxygen + 3.08477 prot_Q8CGV2 + 5,6,7,8-Tetrahydrobiopterin + L-Tryptophan -> 5-Hydroxy-L-Tryptophan + 4A-Hydroxytetrahydrobiopterin | cytoplasm | - | Tph2 | -
TRPO2_EXP_1: L Tryptophanoxygen 2 3 oxidoreductase  decyclizing | Oxygen + 0.75797 prot_C5NSA7 + L-Tryptophan -> N-Formyl-L-Kynurenine | cytoplasm | 1.13.11.11, 1.13.11.52 | Tdo2 | -
FKYNH: N Formyl L kynurenine amidohydrolase | N-Formyl-L-Kynurenine + Water + 4.41063 prot_B1AQL0 -> L-Kynurenine + Formate + Proton | cytoplasm | 3.5.1.9 | Afmid | -
KYN: Kynureninase | L-Kynurenine + Water + 54.6677 prot_Q8R0F7 -> L-Alanine + Anthranilate + Proton | cytoplasm | 3.7.1.3 | Kynu | -
r0239_REV: N-Formylanthranilate amidohydrolase Tryptophan metabolism EC:3.5.1.9 (reversible) | Anthranilate + Formate + Proton + 4.72119 prot_B1AQL0 -> Water + N-Formylanthranilate | cytoplasm | - | Afmid | -
r0239: N-Formylanthranilate amidohydrolase Tryptophan metabolism EC:3.5.1.9 | Water + N-Formylanthranilate + 10.0512 prot_B1AQL0 -> Anthranilate + Formate + Proton | cytoplasm | - | Afmid | -
KYN3OX: Kynurenine 3 monooxygenase | L-Kynurenine + Proton + Nicotinamide Adenine Dinucleotide Phosphate - Reduced + Oxygen + 0.101505 prot_Q3V0K6 -> Water + 3-Hydroxy-L-Kynurenine + Nicotinamide Adenine Dinucleotide Phosphate | cytoplasm | 1.14.13.9 | Kmo | -
3HKYNAKGAT_EXP_1: 3-Hydroxy-L-kynurenine:2-oxoglutarate aminotransferase | 2-Oxoglutarate + 3-Hydroxy-L-Kynurenine + 25.3585 prot_Q3UNS8 -> 4-(2-Amino-3-Hydroxyphenyl)-2,4-Dioxobutanoate + L-Glutamate | cytoplasm | 2.6.1.7 | Aadat | -
r0647: Spontaneous reaction | 4-(2-Amino-3-Hydroxyphenyl)-2,4-Dioxobutanoate + 0.912804 prot_standard -> Xanthurenic Acid + Water | cytoplasm | - | - | -
RE2349C_REV: Kynurenine-Oxoglutarate Transaminase (reversible) | Xanthurenic Acid + L-Glutamate + Water + 3.03322 prot_A2AQY9 -> 2-Oxoglutarate + 3-Hydroxy-L-Kynurenine | cytoplasm | - | Kyat1 | -
2OXOADPTm_REV: 2-oxoadipate shuttle (cytosol/mitochondria) (reversible) | 2-Oxoadipate [mitochondrion] + 2-Oxoglutarate [cytoplasm] + 17.2077 prot_B6CI26 [cytoplasm] -> 2-Oxoadipate [cytoplasm] + 2-Oxoglutarate [mitochondrion] | several | - | Slc25a21 | -
2OXOADPTm: 2-oxoadipate shuttle (cytosol/mitochondria) | 2-Oxoadipate [cytoplasm] + 2-Oxoglutarate [mitochondrion] + 17.2077 prot_B6CI26 [cytoplasm] -> 2-Oxoadipate [mitochondrion] + 2-Oxoglutarate [cytoplasm] | several | - | Slc25a21 | -
3HKYNAKGAT_EXP_2: 3-Hydroxy-L-kynurenine:2-oxoglutarate aminotransferase | 2-Oxoglutarate + 3-Hydroxy-L-Kynurenine + 4.5271 prot_A2AQY9 -> 4-(2-Amino-3-Hydroxyphenyl)-2,4-Dioxobutanoate + L-Glutamate | cytoplasm | 2.6.1.7 | Kyat1 | -
RE1233C_REV: Kynurenine-Oxoglutarate Transaminase (reversible) | L-Glutamate + Water + Kynurenic Acid + 3.03322 prot_A2AQY9 -> L-Kynurenine + 2-Oxoglutarate | cytoplasm | - | Kyat1 | -
KYNAKGAT_EXP_1: L-Kynurenine:2-oxoglutarate aminotransferase | L-Kynurenine + 2-Oxoglutarate + 5.84348 prot_Q3UNS8 -> 4-(2-Aminophenyl)-2,4-Dioxobutanoate + L-Glutamate | cytoplasm | 2.6.1.7 | Aadat | -
KYNATESYN: 4-(2-Aminophenyl)-2,4-dioxobutanoate dehydratase | 4-(2-Aminophenyl)-2,4-Dioxobutanoate + 0.912804 prot_standard -> Water + Kynurenic Acid | cytoplasm | - | - | -
KYNAKGAT_EXP_2: L-Kynurenine:2-oxoglutarate aminotransferase | L-Kynurenine + 2-Oxoglutarate + 2.9019 prot_A2AQY9 -> 4-(2-Aminophenyl)-2,4-Dioxobutanoate + L-Glutamate | cytoplasm | 2.6.1.7 | Kyat1 | -
RE1233C: Kynurenine-Oxoglutarate Transaminase | L-Kynurenine + 2-Oxoglutarate + 2.9019 prot_A2AQY9 -> L-Glutamate + Water + Kynurenic Acid | cytoplasm | - | Kyat1 | -
RE2349C: Kynurenine-Oxoglutarate Transaminase | 2-Oxoglutarate + 3-Hydroxy-L-Kynurenine + 4.5271 prot_A2AQY9 -> Xanthurenic Acid + L-Glutamate + Water | cytoplasm | - | Kyat1 | -
r0647_REV: Spontaneous reaction (reversible) | Xanthurenic Acid + Water + 0.912804 prot_standard -> 4-(2-Amino-3-Hydroxyphenyl)-2,4-Dioxobutanoate | cytoplasm | - | - | -
HKYNH: 3 Hydroxy L kynurenine hydrolase | Water + 3-Hydroxy-L-Kynurenine + 47.5449 prot_Q8R0F7 -> 3-Hydroxyanthranilate + L-Alanine | cytoplasm | 3.7.1.3 | Kynu | -
3HAO: 3 hydroxyanthranilate 3 4 dioxygenase | 3-Hydroxyanthranilate + Oxygen + 132.934 prot_A0A3Q4EBW1 -> Cis,Cis-2-Amino-3-(3-Oxoprop-1-Enyl)But-2-Enedioate + Proton | cytoplasm | 1.13.11.6 | Haao | -
PCLAD: Picolinic acid decarboxylase | Cis,Cis-2-Amino-3-(3-Oxoprop-1-Enyl)But-2-Enedioate + Proton + 2.95444 prot_Q3TNK0 -> 2-Aminomuconate 6-Semialdehyde + Carbon Dioxide | cytoplasm | 4.1.1.45 | Acmsd | -
AM6SAD: Aminomuconate-semialdehyde dehydrogenase | 2-Aminomuconate 6-Semialdehyde + Water + Nicotinamide Adenine Dinucleotide + 0.912804 prot_standard -> 2-Aminomuconate + 2 Proton + Nicotinamide Adenine Dinucleotide - Reduced | cytoplasm | 1.2.1.32 | - | -
AM6SAD_REV: Aminomuconate-semialdehyde dehydrogenase (reversible) | 2-Aminomuconate + 2 Proton + Nicotinamide Adenine Dinucleotide - Reduced + 0.912804 prot_standard -> 2-Aminomuconate 6-Semialdehyde + Water + Nicotinamide Adenine Dinucleotide | cytoplasm | 1.2.1.32 | - | -
RE0549C: RE0549 | 2-Aminomuconate 6-Semialdehyde + 0.912804 prot_standard -> Picolinic Acid + Water + Proton | cytoplasm | - | - | -
RE0549C_REV: RE0549 (reversible) | Picolinic Acid + Water + Proton + 0.912804 prot_standard -> 2-Aminomuconate 6-Semialdehyde | cytoplasm | - | - | -
AMCOXO: 2-aminomuconate reductase | 2-Aminomuconate + Water + Proton + Nicotinamide Adenine Dinucleotide Phosphate - Reduced + 0.912804 prot_standard -> 2-Oxoadipate + Nicotinamide Adenine Dinucleotide Phosphate + Ammonium | cytoplasm | 1.5.1.- | - | -
QUILSYN: Quinolinate Synthase  Eukaryotic | Cis,Cis-2-Amino-3-(3-Oxoprop-1-Enyl)But-2-Enedioate + 0.912804 prot_standard -> Water + Proton + Quinolinic Acid | cytoplasm | - | - | -
LFORKYNHYD: L-Formylkynurenine hydrolase | N-Formyl-L-Kynurenine + Water + 37.3404 prot_Q8R0F7 -> L-Alanine + Proton + N-Formylanthranilate | cytoplasm | 3.7.1.3 | Kynu | -
TRPO2_EXP_2: L Tryptophanoxygen 2 3 oxidoreductase  decyclizing | Oxygen + 1.19122 prot_B1AC39 + L-Tryptophan -> N-Formyl-L-Kynurenine | cytoplasm | 1.13.11.11, 1.13.11.52 | Ido2 | -
TRPO2_EXP_3: L Tryptophanoxygen 2 3 oxidoreductase  decyclizing | Oxygen + 0.820903 prot_D3YXV1 + L-Tryptophan -> N-Formyl-L-Kynurenine | cytoplasm | 1.13.11.11, 1.13.11.52 | Ido1 | -
r0541: Glutaryl Coenzyme A: (Acceptor) 2, 3-Oxidoreductase (Decarboxylating) | Glutaryl Coenzyme A [mitochondrion] + Proton [mitochondrion] + 0.962898 prot_A0A0A0MQ68 [cytoplasm] + Ubiquinone-10 [mitochondrion] -> Crotonoyl Coenzyme A [mitochondrion] + Carbon Dioxide [mitochondrion] + Ubiquinol-10 [mitochondrion] | several | - | Gcdh | -
ACACT1r_EXP_1: Acetyl-CoA C-acetyltransferase | 2 Acetyl Coenzyme A + 2.36963 prot_Q8R4V3 -> Acetoacetyl Coenzyme A + Coenzyme A | cytoplasm | 2.3.1.9 | Acat3 | -
ACACT1r_REV_EXP_1: Acetyl-CoA C-acetyltransferase (reversible) | Acetoacetyl Coenzyme A + Coenzyme A + 1.95852 prot_Q8R4V3 -> 2 Acetyl Coenzyme A | cytoplasm | 2.3.1.9 | Acat3 | -
ACACT1r_EXP_2: Acetyl-CoA C-acetyltransferase | 2 Acetyl Coenzyme A + 0.0127463 prot_Q8CAY6 -> Acetoacetyl Coenzyme A + Coenzyme A | cytoplasm | 2.3.1.9 | Acat2 | -
ACACT1r_REV_EXP_2: Acetyl-CoA C-acetyltransferase (reversible) | Acetoacetyl Coenzyme A + Coenzyme A + 0.0127463 prot_Q8CAY6 -> 2 Acetyl Coenzyme A | cytoplasm | 2.3.1.9 | Acat2 | -
ECOAH1x_EXP_1: (S)-3-Hydroxybutanoyl-CoA hydro-lyase | (S)-3-Hydroxybutanoyl Coenzyme A [peroxisome] + 0.00205169 prot_O35459 [cytoplasm] -> Crotonoyl Coenzyme A [peroxisome] + Water [peroxisome] | several | 4.2.1.150, 4.2.1.17, 4.2.1.55 | Ech1 | -
ECOAH1x_REV_EXP_1: (S)-3-Hydroxybutanoyl-CoA hydro-lyase (reversible) | Crotonoyl Coenzyme A [peroxisome] + Water [peroxisome] + 0.00205169 prot_O35459 [cytoplasm] -> (S)-3-Hydroxybutanoyl Coenzyme A [peroxisome] | several | 4.2.1.150, 4.2.1.17, 4.2.1.55 | Ech1 | -
ECOAH1x_EXP_2: (S)-3-Hydroxybutanoyl-CoA hydro-lyase | (S)-3-Hydroxybutanoyl Coenzyme A [peroxisome] + 0.00182067 prot_Q9R0Z4 [cytoplasm] -> Crotonoyl Coenzyme A [peroxisome] + Water [peroxisome] | several | 4.2.1.150, 4.2.1.17, 4.2.1.55 | Ehhadh | -
ECOAH1x_REV_EXP_2: (S)-3-Hydroxybutanoyl-CoA hydro-lyase (reversible) | Crotonoyl Coenzyme A [peroxisome] + Water [peroxisome] + 0.00182067 prot_Q9R0Z4 [cytoplasm] -> (S)-3-Hydroxybutanoyl Coenzyme A [peroxisome] | several | 4.2.1.150, 4.2.1.17, 4.2.1.55 | Ehhadh | -
HACD1x_REV_EXP_1: (S)-3-Hydroxybutanoyl-CoA:NAD oxidoreductase (reversible) | (S)-3-Hydroxybutanoyl Coenzyme A [peroxisome] + Nicotinamide Adenine Dinucleotide [peroxisome] + 0.137958 prot_Q9R0Z4 [cytoplasm] -> Acetoacetyl Coenzyme A [peroxisome] + Proton [peroxisome] + Nicotinamide Adenine Dinucleotide - Reduced [peroxisome] | several | 1.1.1.35 | Ehhadh | -
HACD1x_EXP_1: (S)-3-Hydroxybutanoyl-CoA:NAD oxidoreductase | Acetoacetyl Coenzyme A [peroxisome] + Proton [peroxisome] + Nicotinamide Adenine Dinucleotide - Reduced [peroxisome] + 0.0519294 prot_Q9R0Z4 [cytoplasm] -> (S)-3-Hydroxybutanoyl Coenzyme A [peroxisome] + Nicotinamide Adenine Dinucleotide [peroxisome] | several | 1.1.1.35 | Ehhadh | -
HACD1x_REV_EXP_2: (S)-3-Hydroxybutanoyl-CoA:NAD oxidoreductase (reversible) | (S)-3-Hydroxybutanoyl Coenzyme A [peroxisome] + Nicotinamide Adenine Dinucleotide [peroxisome] + 0.112645 prot_P51660 [cytoplasm] -> Acetoacetyl Coenzyme A [peroxisome] + Proton [peroxisome] + Nicotinamide Adenine Dinucleotide - Reduced [peroxisome] | several | 1.1.1.35 | Hsd17b4 | -
HACD1x_EXP_2: (S)-3-Hydroxybutanoyl-CoA:NAD oxidoreductase | Acetoacetyl Coenzyme A [peroxisome] + Proton [peroxisome] + Nicotinamide Adenine Dinucleotide - Reduced [peroxisome] + 0.112645 prot_P51660 [cytoplasm] -> (S)-3-Hydroxybutanoyl Coenzyme A [peroxisome] + Nicotinamide Adenine Dinucleotide [peroxisome] | several | 1.1.1.35 | Hsd17b4 | -